# Peptidoglycan biosynthesis - Candidatus Moranella endobia PCVAL
KEGG pathway meo00550
Organism: Candidatus Moranella endobia PCVAL (Prokaryotes > Bacteria > Enterobacteria > Moranella)
The steps and any description are KEGG's general ones. This genome's genes are matched to them by orthology.
Only part of this genome's gene assignments is listed here.
Class: Metabolism > Glycan biosynthesis and metabolism

Peptidoglycan is a macromolecule made of long aminosugar strands cross-linked by short peptides. It forms the cell wall in bacteria surrounding the cytoplasmic membrane. The glycan strands are typically comprised of repeating N-acetylglucosamine (GlcNAc) and N-acetylmuramic acid (MurNAc) disaccharides. Each MurNAc is linked to a peptide of three to five amino acid residues. Disaccharide subunits are first assembled on the cytoplasmic side of the bacterial membrane on a polyisoprenoid anchor (lipid I and II). Polymerization of disaccharide subunits by transglycosylases and cross-linking of glycan strands by transpeptidases occur on the other side of the membrane. Bacterial cell wall biosynthesis inhibitors form a major class of antibiotics.

Reactions:
- UDPMurNAc(oyl-L-Ala-D-gamma-Glu-L-Lys-D-Ala-D-Ala) + di-trans,poly-cis-Undecaprenyl phosphate => MurAc(oyl-L-Ala-D-gamma-Glu-L-Lys-D-Ala-D-Ala)-diphospho-undecaprenol. UDPMurNAc(oyl-L-Ala-D-gamma-Glu-L-Lys-D-Ala-D-Ala) + di-trans,poly-cis-Undecaprenyl phosphate <=> UMP + MurAc(oyl-L-Ala-D-gamma-Glu-L-Lys-D-Ala-D-Ala)-diphospho-undecaprenol (R05629, EC 2.7.8.13). Catalysed by phospho-N-acetylmuramoyl-pentapeptide-transferase: mraY (MPC_047).
- MurAc(oyl-L-Ala-D-gamma-Glu-L-Lys-D-Ala-D-Ala)-diphospho-undecaprenol => Undecaprenyl-diphospho-N-acetylmuramoyl-(N-acetylglucosamine)-L-alanyl-gamma-D-glutamyl-L-lysyl-D-alanyl-D-alanine. MurAc(oyl-L-Ala-D-gamma-Glu-L-Lys-D-Ala-D-Ala)-diphospho-undecaprenol + UDP-N-acetyl-alpha-D-glucosamine <=> Undecaprenyl-diphospho-N-acetylmuramoyl-(N-acetylglucosamine)-L-alanyl-gamma-D-glutamyl-L-lysyl-D-alanyl-D-alanine + UDP (R05662, EC 2.4.1.227). Catalysed by UDP-N-acetylglucosamine--N-acetylmuramyl-(pentapeptide) pyrophosphoryl-undecaprenol N-acetylglucosamine transferase: murG (MPC_049).
- UDP-N-acetylmuramoyl-L-alanyl-D-glutamyl-6-carboxy-L-lysyl-D-alanyl-D-alanine + di-trans,poly-cis-Undecaprenyl phosphate => Undecaprenyl-diphospho-N-acetylmuramoyl-L-alanyl-D-glutamyl-meso-2,6-diaminopimeloyl-D-alanyl-D-alanine. UDP-N-acetylmuramoyl-L-alanyl-D-glutamyl-6-carboxy-L-lysyl-D-alanyl-D-alanine + di-trans,poly-cis-Undecaprenyl phosphate <=> UMP + Undecaprenyl-diphospho-N-acetylmuramoyl-L-alanyl-D-glutamyl-meso-2,6-diaminopimeloyl-D-alanyl-D-alanine (R05630, EC 2.7.8.13). Catalysed by phospho-N-acetylmuramoyl-pentapeptide-transferase: mraY.
- Undecaprenyl-diphospho-N-acetylmuramoyl-L-alanyl-D-glutamyl-meso-2,6-diaminopimeloyl-D-alanyl-D-alanine => Undecaprenyl-diphospho-N-acetylmuramoyl-(N-acetylglucosamine)-L-alanyl-D-glutamyl-meso-2,6-diaminopimeloyl-D-alanyl-D-alanine. Undecaprenyl-diphospho-N-acetylmuramoyl-L-alanyl-D-glutamyl-meso-2,6-diaminopimeloyl-D-alanyl-D-alanine + UDP-N-acetyl-alpha-D-glucosamine <=> Undecaprenyl-diphospho-N-acetylmuramoyl-(N-acetylglucosamine)-L-alanyl-D-glutamyl-meso-2,6-diaminopimeloyl-D-alanyl-D-alanine + UDP (R05032, EC 2.4.1.227). Catalysed by UDP-N-acetylglucosamine--N-acetylmuramyl-(pentapeptide) pyrophosphoryl-undecaprenol N-acetylglucosamine transferase: murG.
- trans,trans-Farnesyl diphosphate => di-trans,poly-cis-Undecaprenyl diphosphate. trans,trans-Farnesyl diphosphate + 8 Isopentenyl diphosphate <=> di-trans,poly-cis-Undecaprenyl diphosphate + 8 Diphosphate (R06447, EC 2.5.1.31). Catalysed by undecaprenyl diphosphate synthase: uppS (MPC_166).
- di-trans,poly-cis-Undecaprenyl diphosphate => di-trans,poly-cis-Undecaprenyl phosphate. di-trans,poly-cis-Undecaprenyl diphosphate + H2O <=> di-trans,poly-cis-Undecaprenyl phosphate + Orthophosphate (R05627, EC 3.6.1.27). Catalysed by undecaprenyl-diphosphatase: uppP (MPC_340).

Other genes on the map:
- ftsI (MPC_046): cell division protein FtsI (penicillin-binding protein 3) [K03587; EC 3.4.16.4]
- ftsW (MPC_048): Cell division protein ftsW [K03588; EC 2.4.99.28]
- mrcB (MPC_305): penicillin-binding protein 1B [K05365; EC 2.4.99.28, 3.4.16.4]
- mrdA (MPC_104): penicillin-binding protein 2 [K05515; EC 3.4.16.4]
- mrdB (MPC_105): peptidoglycan glycosyltransferase [K05837; EC 2.4.99.28]
